One subsystem of Odoribacter_splanchnicus_1651_6_DSM_20712 (opencobra/cobratoolbox), a genome-scale metabolic model of Odoribacter splanchnicus: 11 reactions and 10 genes.

1. 3-methyl-2-oxobutanoate hydroxymethyltransferase, EC 2.1.2.11
   3-methyl-2-oxobutanoate + H2O + 5,10-Methylenetetrahydrofolate -> 2-Dehydropantoate + 5,6,7,8-Tetrahydrofolate  (cytosol)
   Genes: 709991.5.peg.515

2. 2 dehydropantoate 2 reductase
   2-Dehydropantoate + H+ + NADPH <-> NADP+ + (R)-Pantoate  (cytosol)
   Genes: 709991.5.peg.1545 or 709991.5.peg.3090

3. pantothenate synthase, EC 6.3.2.1
   beta-alanine + ATP + (R)-Pantoate -> AMP + H+ + (R)-Pantothenate + Diphosphate  (cytosol)
   Genes: 709991.5.peg.2919

4. Pantothenate Kinase, EC 2.7.1.33
   ATP + (R)-Pantothenate -> D-4-Phosphopantothenate + ADP + H+  (cytosol)
   Genes: 709991.5.peg.3561

5. Phosphopantothenate-Cysteine Ligase, EC 6.3.2, 6.3.2.5
   D-4-Phosphopantothenate + ATP + L-cysteine -> N-((R)-4-Phosphopantothenoyl)-L-cysteine + AMP + H+ + Diphosphate  (cytosol)
   Genes: 709991.5.peg.3441

6. Phosphopantothenoylcysteine Decarboxylase, EC 4.1.1.36
   N-((R)-4-Phosphopantothenoyl)-L-cysteine + H+ -> CO2 + Pantetheine 4-phosphate  (cytosol)
   Genes: 709991.5.peg.3441 and 709991.5.peg.3441

7. Phosphopantetheine Adenylyltransferase (Ec 2.7.7.3)
   ATP + H+ + Pantetheine 4-phosphate -> Dephospho-CoA + Diphosphate  (cytosol)
   Genes: 709991.5.peg.1720

8. Dephospho Coenzyme A Kinase, EC 2.7.1.24
   ATP + Dephospho-CoA -> ADP + CoA + H+  (cytosol)
   Genes: 709991.5.peg.1517 or 709991.5.peg.3804

9. (R)-4-Phosphopantothenate:L-Cysteine Ligase Ec:6.3.2.5
   D-4-Phosphopantothenate + CTP + L-cysteine -> N-((R)-4-Phosphopantothenoyl)-L-cysteine + CMP + H+ + Diphosphate  (cytosol)
   Genes: 709991.5.peg.3441

10. acyl-carrier protein synthase, EC 2.7.8.7
   apoprotein + CoA -> acyl carrier protein + H+ + adenosine 3,5-bismonophosphate(4-)  (cytosol)

11. [acyl-carrier-protein] phosphodiesterase, EC 3.1.4.14
   acyl carrier protein + H2O -> apoprotein + H+ + Pantetheine 4-phosphate  (cytosol)
   Genes: 709991.5.peg.1383

Subsystem: CoA synthesis